Pathway: Efferocytosis - Mesorhizobium sp. WSM4904
KEGG pathway mews04148
Organism: Mesorhizobium sp. WSM4904 (Prokaryotes > Bacteria > Alphaproteobacteria > Mesorhizobium)
Derived from the reference map by orthology, which does not show that the pathway is active here.
Only part of this genome's gene assignments is listed here.
Class: Cellular Processes > Transport and catabolism

## Genes
petA (QAZ47_12970): ubiquinol-cytochrome c reductase iron-sulfur subunit [K00411; EC 7.1.1.8]
rocF (QAZ47_04245): arginase [K01476; EC 3.5.3.1]
